Organism: Rattus norvegicus
Category: Metabolic

## Summary
A triglyceride (TG, triacylglycerol, TAG, or triacylglyceride) is an ester derived from glycerol and three fatty acids. Triglycerides are the main constituents of body fat in humans and other animals, as well as vegetable fat. They are also present in the blood to enable the bidirectional transference of adipose fat and blood glucose from the liver, and are a major component of human skin oils (Wikipedia). De novo biosynthesis of triglycerides is also known as the phosphatidic acid pathway, and it is mainly associated with the liver and adipose tissue. All membrane-localized enzymes are coloured dark green in the image. First, dihydroxyacetone phosphate (or glycerone phosphate) from glycolysis is used by the cytosolic enzyme glycerol-3-phosphate dehydrogenase [NAD(+)] to synthesize sn-glycerol 3-phosphate. Second, the mitochondrial outer membrane enzyme glycerol-3-phosphate acyltransferase esterifies an acyl-group to the sn-1 position of sn-glycerol 3-phosphate to form 1-acyl-sn-glycerol 3-phosphate (lysophosphatidic acid or LPA). The next three steps are localized to the endoplasmic reticulum membrane. The enzyme 1-acyl-sn-glycerol-3-phosphate acyltransferase converts LPA into phosphatidic acid (1,2-diacyl-sn-glycerol 3-phosphate) by esterifying an acyl-group to the sn-2 position of the glycerol backbone. Next, magnesium-dependent phosphatidate phosphatase catalyzes the conversion of phosphatidic acid into diacylglycerol. Last, the enzyme diacylglycerol O-acyltransferase synthesizes triacylglycerol from diacylglycerol and a fatty acyl-CoA.

## Reactions and transport
1. NADH + Dihydroxyacetone phosphate + Hydrogen Ion => NAD + Glycerol 3-phosphate; catalyst: Glycerol-3-phosphate dehydrogenase [NAD(+)], cytoplasmic (Gpd1l)
2. Isotetracosanoyl-CoA + Glycerol 3-phosphate => Coenzyme A + LPA(i-24:0/0:0); catalyst: Glycerol-3-phosphate acyltransferase 2, mitochondrial (Gpat2)
3. Transport: LPA(i-24:0/0:0) [Mitochondrial Outer Membrane] => LPA(i-24:0/0:0) [Endoplasmic Reticulum Membrane]
4. Anteisoheptadecanoyl-CoA + LPA(i-24:0/0:0) => Coenzyme A + PA(i-24:0/a-17:0); catalyst: 1-acylglycerol-3-phosphate O-acyltransferase 1
5. Water + PA(i-24:0/a-17:0) => DG(i-24:0/a-17:0/0:0) + Phosphate; catalyst: Lipin 2
6. Anteisoheptadecanoyl-CoA + DG(i-24:0/a-17:0/0:0) => Coenzyme A + TG(i-24:0/a-17:0/a-17:0); catalyst: Diacylglycerol O-acyltransferase (Dgat1)

## Linked pathways
Glycolysis via Dihydroxyacetone phosphate

## Proteins
Glycerol-3-phosphate dehydrogenase [NAD(+)] (Gpd1l, D3ZAP9); Glycerol-3-phosphate acyltransferase 2, mitochondrial (Gpat2, D3ZI76); 1-acylglycerol-3-phosphate O-acyltransferase 1; Lipin 2; Diacylglycerol O-acyltransferase 1 (Dgat1, Q9ERM3)

## Metabolites
Anteisoheptadecanoyl-CoA; Coenzyme A; DG(i-24:0/a-17:0/0:0); Dihydroxyacetone phosphate; Glycerol 3-phosphate; Hydrogen Ion; Isotetracosanoyl-CoA; LPA(i-24:0/0:0); NAD; NADH; PA(i-24:0/a-17:0); Phosphate; TG(i-24:0/a-17:0/a-17:0); Water

Pathway: De Novo Triacylglycerol Biosynthesis TG(i-24:0/a-17:0/a-17:0) (SMP0108110, PW109151)